One subsystem of AGORA2 Staphylococcus aureus subsp aureus CIG1096, a genome-scale metabolic model of Staphylococcus aureus subsp aureus CIG1096, version 2.01: 3 reactions and 1 gene.

- 4-Hydroxymethylsalicylate + 2 H+ + NADH + O2 → 4-Hydroxymethylcatechol + CO2 + H2O + NAD+ in the cytosol. salicylate,NADH:oxygen oxidoreductase (EC 1.14.13.1), encoded by SACIG1096_RS05085. MetaNetX MNXR74932.
- 2 H+ + m-Cresotic acid + NADH + O2 → 4-Methylcatechol + CO2 + H2O + NAD+ in the cytosol. salicylate,NADH:oxygen oxidoreductase (EC 1.14.13.1), encoded by SACIG1096_RS05085. MetaNetX MNXR60327.
- 3-Methylsalicylate + 2 H+ + NADH + O2 → 3-Methylcatechol + CO2 + H2O + NAD+ in the cytosol. salicylate,NADH:oxygen oxidoreductase (EC 1.14.13.1), encoded by SACIG1096_RS05085. MetaNetX MNXR60320.

Subsystem: Naphthalene degradation